One subsystem of Lactobacillus reuteri strain 105n (Tjmoutinho/Lactobacillus), a genome-scale metabolic model of Limosilactobacillus reuteri: 10 reactions and 10 genes.
The model file names no subsystems; reactions are grouped by the subsystem or pathway that their identifiers have in BiGG, VMH, KEGG or MetaCyc, so a group may be only a fragment of its pathway.

- H2O + NADP + 4-Oxobutanoate → NADPH + Succinate + 2 H+ in the cytosol. Succinate-semialdehyde:NADP+ oxidoreductase (EC 1.2.1.16, 1.2.1.79), encoded by 1598_._340_._peg_._1433.
- ATP + NH3 + L-Aspartate → PPi + AMP + 2 H+ + L-Asparagine in the cytosol. L-Aspartate:ammonia ligase (AMP-forming) (EC 6.3.1.1, 6.3.5.4), encoded by 1598_._340_._peg_._1517.
- H2O + NAD + 4-Oxobutanoate → NADH + Succinate + 2 H+ in the cytosol. Succinate-semialdehyde:NAD+ oxidoreductase (EC 1.2.1.16, 1.2.1.24), encoded by 1598_._340_._peg_._1433.
- H2O + 2 ATP + CO2 + NH3 ⇌ 2 ADP + Phosphate + 3 H+ + Carbamoylphosphate in the cytosol. Carbon-dioxide:ammonia ligase (ADP-forming,carbamate-phosphorylating) (EC 6.3.4.16, 6.3.4.16-), encoded by 1598_._340_._peg_._845.
- 2-Oxoglutarate + L-Aspartate ⇌ L-Glutamate + Oxaloacetate in the cytosol. L-Aspartate:2-oxoglutarate aminotransferase (EC 2.6.1.1), encoded by 1598_._340_._peg_._2019.
- ATP + NH3 + L-Glutamate → ADP + Phosphate + L-Glutamine + H+ in the cytosol. L-Glutamate:ammonia ligase (ADP-forming) (EC 6.3.1.2), encoded by 1598_._340_._peg_._158.
- H2O + L-Glutamine → NH3 + L-Glutamate in the cytosol. L-Glutamine amidohydrolase (EC 3.5.1.2, 3.5.1.38, 6.3.5.4), encoded by 1598_._340_._peg_._1061 or 1598_._340_._peg_._1588.
- L-Glutamate + H+ → CO2 + GABA in the cytosol. L-glutamate 1-carboxy-lyase (4-aminobutanoate-forming) (EC 4.1.1.15), encoded by 1598_._340_._peg_._1586.
- ATP + L-Aspartate + Citrulline ⇌ PPi + AMP + 2 H+ + L-Argininosuccinate in the cytosol. L-Citrulline:L-aspartate ligase (AMP-forming) (EC 6.3.4.5), encoded by 1598_._340_._peg_._44.
- L-Argininosuccinate ⇌ L-Arginine + Fumarate in the cytosol. 2-(Nomega-L-arginino)succinate arginine-lyase (fumarate-forming) (EC 4.3.2.1), encoded by 1598_._340_._peg_._45.

Genes: 1598_._340_._peg_._1433, 1598_._340_._peg_._45, 1598_._340_._peg_._1517, 1598_._340_._peg_._158, 1598_._340_._peg_._845, 1598_._340_._peg_._1061, 1598_._340_._peg_._1588, 1598_._340_._peg_._2019, 1598_._340_._peg_._1586, 1598_._340_._peg_._44

Subsystem: Alanine, aspartate and glutamate metabolism